Path2Models BMID000000141314: Limonene and pinene degradation
Organism: Vibrio cholerae serotype O1 (strain M66-2)
3 reactions and 4 genes.
The model assigns no subsystems; reactions are grouped by the KEGG pathway of their KEGG reaction, so a group may be only a fragment of its pathway. Arrows are two-way because the pipeline did not curate directions.

reaction | equation | compartment | EC | gene rule | PMID
Aldehyde:NAD+ oxidoreductase | H2O + perillyl aldehyde + NAD(+) <=> 2 H(+) + NADH(2-) + perillate | intracellular | 1.2.1.3 | VCM66_0777 or VCM66_1742 | -
trans-2-Methyl-5-isopropylhexa-2,5-dienoyl-CoA hydro-lyase | 3-Hydroxy-2,6-dimethyl-5-methylene-heptanoyl-CoA <=> trans-2-Methyl-5-isopropylhexa-2,5-dienoyl-CoA + H2O | intracellular | 4.2.1.17 | VCM66_1002 or VCM66_2678 | -
cis-2-Methyl-5-isopropylhexa-2,5-dienoyl-CoA hydro-lyase | 3-Hydroxy-2,6-dimethyl-5-methylene-heptanoyl-CoA <=> cis-2-Methyl-5-isopropylhexa-2,5-dienoyl-CoA + H2O | intracellular | 4.2.1.17 | VCM66_1002 or VCM66_2678 | -

Genes: VCM66_0777, VCM66_1742, VCM66_1002, VCM66_2678